Sulfur metabolism in an organism or community that the file does not name
Subsystem of AA7 (Toepfer-Lab/C7-maize-syncom), a genome-scale metabolic model of an organism or community that the file does not name. It holds 7 reactions and 8 genes.
The model file names no subsystems; reactions are grouped by the subsystem or pathway that their identifiers have in BiGG, VMH, KEGG or MetaCyc, so a group may be only a fragment of its pathway.

1. Adenosine 5'-phosphosulfate reductase; (APSR), EC 1.8.4.10
   Adenosine 5'-phosphosulfate + Reduced thioredoxin => AMP + 2 H+ + Sulfite + Oxidized thioredoxin  (cytosol)
   Genes: (WP_027920865.1 and WP_079227224.1) or (WP_079226368.1 and WP_079227224.1) or (WP_079227224.1 and WP_079230038.1)
   KEGG R07176; MetaNetX MNXR95901

2. Adenosine 5  phosphosulfate reductase (APSR2)
   Adenosine 5'-phosphosulfate + Glutaredoxin (reduced) => AMP + Glutaredoxin (oxidized) + 2 H+ + Sulfite  (cytosol)
   Genes: WP_079227224.1 or (WP_003249204.1 and WP_079227224.1)

3. FMNH2 dependent monooxygenase  pentanesulfonate (FDMO5)
   Reduced FMN + O2 + Pentanesulfonate => FMN + H+ + H2O + Sulfite + Pentanal  (cytosol)
   Genes: WP_027917622.1
   MetaNetX MNXR99493

4. FMNH2 dependent dimethylsulfone monooxygenase (FDMO7)
   2 Reduced FMN + 2 O2 + Dimethyl sulfone => Formaldehyde + 2 FMN + H+ + 2 H2O + Methanesulfonate  (cytosol)
   Genes: WP_079227177.1

5. Metanesulfonate reductase  NADPH2 (MSULR), EC 1.8.2.2
   Methanethiol + 3 H2O + 3 NADP+ <=> 4 H+ + Methanesulfonate + 3 NADPH  (cytosol)
   MetaNetX MNXR101743

6. FMNH2 dependent monooxygenase (FDMOtau)
   Reduced FMN + O2 + Taurine => Aminoacetaldehyde + FMN + H+ + H2O + Sulfite  (cytosol)
   Genes: WP_027917622.1
   MetaNetX MNXR99498

7. Aminoacetaldehyde oxidation (ALDD31)
   Aminoacetaldehyde + H2O + NAD+ <=> Glycine + 2 H+ + NADH  (cytosol)
   Genes: WP_079228575.1
   MetaNetX MNXR95752